Biosynthesis of ansamycins in Allochromatium vinosum (strain ATCC 17899 / DSM 180 / NBRC 103801 / D)
Subsystem of Path2Models BMID000000140973, a genome-scale metabolic model of Allochromatium vinosum (strain ATCC 17899 / DSM 180 / NBRC 103801 / D). It holds 1 reaction and 1 gene.
The model assigns no subsystems; reactions are grouped by the KEGG pathway of their KEGG reaction, so a group may be only a fragment of its pathway. Arrows are two-way because the pipeline did not curate directions.

1. sedoheptulose-7-phosphate:D-glyceraldehyde-3-phosphate glycolaldehydetransferase (MNXR60191_i), EC 2.2.1.-, 2.2.1.1
   sedoheptulose 7-phosphate(2-) + 1-deoxy-1-imino-D-erythrose 4-phosphate ⇌ 3-amino-3-deoxy-D-fructose 6-phosphate + D-ribose 5-phosphate  (intracellular)
   Genes: Alvin_0316